Exchange and demand reactions in Capnocytophaga ochracea DSM 7271
Subsystem of KBase model GCF_000023285.1, a genome-scale metabolic model of Capnocytophaga ochracea DSM 7271. It holds 61 reactions.

Boundary reactions, extracellular space, leaves the system: CO2; Gly-Gln; Deoxyuridine; L-Arginine; Gly-Tyr; Deoxycytidine; Gly-Phe; Ornithine; ala-L-asp-L; Gly-Leu; Gly-Cys; ala-L-glu-L; L-Isoleucine; gly-glu-L; Cytidine; Deoxyadenosine; met-L-ala-L; L-Lactate; Nicotinamide ribonucleotide; Ala-His; Adenosine; Deoxyinosine; Deoxyguanosine; Uridine; Gly-Met; Thymidine; L-Leucine; Cys-Gly; ala-L-Thr-L; L-Valine; Ala-Gln; Cd2+; Inosine; L-alanylglycine; Ala-Leu; gly-pro-L; gly-asn-L; L-Glutamate; gly-asp-L; PPi.
Boundary reactions, extracellular space, both ways: Fe2+; Co2+; Mg; Zn2+; Mn2+; Cl-; fe3; D-Glucose; NH3; Na+; Phosphate; Ca2+; K+; O2; H+; H2O; Sulfate; Cu2+.
Boundary reactions, cytosol, leaves the system: glycogen(n-1); S-Adenosyl-4-methylthio-2-oxobutanoate; Biomass.